One subsystem of RPMI_8226 (SysBioChalmers/EnzymeConstrained_humanModels), a genome-scale metabolic model of Homo sapiens: 16 reactions and 11 genes.

- apo-[ACP] + CoA → [ACP] + H+ + PAP in the cytosol. HMR_4500 (EC 2.7.8.-), encoded by AASDHPPT. PMID 12815048, 4561013.
- ATP + pantetheine → ADP + H+ + phosphopantetheine in the mitochondria. HMR_4715 (EC 2.7.1.33, 2.7.1.34), encoded by PANK3 or PANK2 or PANK1 or PANK4. PMID 13163064, 15105273, 15659606.
- ATP + H+ + phosphopantetheine → dephospho-CoA + PPi in the mitochondria. HMR_4734 (EC 2.7.7.3), encoded by COASY. PMID 11923312, 11994049, 13163064, 15893380.
- ATP + dephospho-CoA → ADP + CoA + H+ in the mitochondria. HMR_4058 (EC 2.7.1.24), encoded by COASY. PMID 11923312, 11994049, 13163064, 15893380.
- (R)-4-phosphopantothenoyl-cysteine + ADP + H+ ⇌ ATP + N-pantothenoylcysteine in the mitochondria. HMR_4731 (EC 2.7.1.33), encoded by PANK3 or PANK2 or PANK1 or PANK4. PMID 10625688, 13630913, 15105273, 15659606, 16040613.
- (R)-4-phosphopantothenoyl-cysteine + H+ → CO2 + phosphopantetheine in the mitochondria. HMR_4733 (EC 4.1.1.36), encoded by PPCDC. PMID 11923312, 13630913, 15893380, 4459135, 6061681.
- CoA + H2O → dephospho-CoA + Pi in the lysosome. HMR_7731 (EC 3.1.3.2), encoded by ACP2.
- ATP + dephospho-CoA → ADP + CoA + H+ in the cytosol. HMR_3871 (EC 2.7.1.24), encoded by COASY. PMID 11923312, 11994049, 13163064, 15893380.
- ATP + pantetheine → ADP + H+ + phosphopantetheine in the cytosol. HMR_4714 (EC 2.7.1.33, 2.7.1.34), encoded by PANK3 or PANK2 or PANK1 or PANK4. PMID 13163064, 15105273, 15659606.
- ATP + H+ + phosphopantetheine ⇌ dephospho-CoA + PPi in the cytosol. HMR_4727 (EC 2.7.7.3), encoded by COASY. PMID 11923312, 11994049, 13163064, 15893380.
- H+ + N-pantothenoylcysteine → CO2 + pantetheine in the cytosol. HMR_4716 (EC 4.1.1.30), encoded by GCDH. PMID 13163064.
- H2O + pantetheine ⇌ cysteamine + pantothenate in the cytosol. HMR_4717 (EC 3.5.1.92), encoded by VNN1. PMID 13163064.
- ATP + pantothenate → ADP + D-4-phosphopantothenate + H+ in the cytosol. HMR_4718 (EC 2.7.1.33), encoded by PANK3 or PANK2 or PANK1 or PANK4. PMID 10625688, 11923312, 13630913, 15105273, 15659606, 15893380, 16040613, 17242360, 2995137, 2999132, 4337331, 7084227.
- CTP + cysteine + D-4-phosphopantothenate → (R)-4-phosphopantothenoyl-cysteine + CMP + H+ + PPi in the cytosol. HMR_4723 (EC 6.3.2.5), encoded by PPCS. PMID 11923312, 12906824, 15893380.
- (R)-4-phosphopantothenoyl-cysteine + H+ → CO2 + phosphopantetheine in the cytosol. HMR_4725 (EC 4.1.1.36), encoded by PPCDC. PMID 11923312, 13630913, 15893380, 4459135, 6061681.
- (R)-4-phosphopantothenoyl-cysteine + ADP + H+ ⇌ ATP + N-pantothenoylcysteine in the cytosol. HMR_4730 (EC 2.7.1.33), encoded by PANK3 or PANK2 or PANK1 or PANK4. PMID 10625688, 13630913, 15105273, 15659606, 16040613.

Genes: COASY, AASDHPPT, PANK3, PANK2, PANK1, PANK4, GCDH, VNN1, PPCS, PPCDC, ACP2

Subsystem: Pantothenate and CoA biosynthesis